Pantothenate and CoA biosynthesis in an organism or community that the file does not name
Subsystem of bin50.mdl (vicru93/Community-scale-metabolic-modelling-in-AD), a genome-scale metabolic model of an organism or community that the file does not name. It holds 10 reactions and 11 genes.
The model file names no subsystems; reactions are grouped by the subsystem or pathway that their identifiers have in BiGG, VMH, KEGG or MetaCyc, so a group may be only a fragment of its pathway.

- NADP + Pantoate <-> NADPH + H+ + 2-Dehydropantoate in the cytosol. (R)-Pantoate:NADP+ 2-oxidoreductase (EC 1.1.1.169), encoded by bin50_SPAdes_re-assembly_contigs.fa_assembly.RAST.CDS.1117 and bin50_SPAdes_re-assembly_contigs.fa_assembly.RAST.CDS.1117_mRNA.
- NADPH + H+ + ALCTT <-> NADP + 2,3-Dihydroxy-isovalerate in the cytosol. 2,3-Dihydroxy-3-methylbutanoate:NADP+ oxidoreductase (isomerizing) (EC 1.1.1.86), encoded by bin50_SPAdes_re-assembly_contigs.fa_assembly.RAST.CDS.88.
- 2,3-Dihydroxy-isovalerate -> H2O + 3-Methyl-2-oxobutanoate in the cytosol. 2,3-Dihydroxy-3-methylbutanoate hydro-lyase (EC 4.2.1.9), encoded by bin50_SPAdes_re-assembly_contigs.fa_assembly.RAST.CDS.79_mRNA and bin50_SPAdes_re-assembly_contigs.fa_assembly.RAST.CDS.79.
- ATP + Pantoate <-> ADP + H+ + (2R)-2-hydroxy-3,3-dimethyl-4-(phosphonatooxy)butanoate in the cytosol. ATP:(R)-pantoate 4-phosphotransferase (EC 2.7.1.169), encoded by bin50_SPAdes_re-assembly_contigs.fa_assembly.RAST.CDS.1418.
- ATP + beta-Alanine + (2R)-2-hydroxy-3,3-dimethyl-4-(phosphonatooxy)butanoate -> PPi + AMP + 2 H+ + 4-phosphopantothenate in the cytosol. (R)-4-phosphopantoate:beta-alanine ligase (AMP-forming) (EC 6.3.2.36), encoded by bin50_SPAdes_re-assembly_contigs.fa_assembly.RAST.CDS.981 and bin50_SPAdes_re-assembly_contigs.fa_assembly.RAST.CDS.981_mRNA.
- CTP + L-Cysteine + 4-phosphopantothenate -> PPi + CMP + 2 H+ + (R)-4'-Phosphopantothenoyl-L-cysteine in the cytosol. (R)-4'-Phosphopantothenate:L-cysteine ligase (EC 6.3.2.5), encoded by bin50_SPAdes_re-assembly_contigs.fa_assembly.RAST.CDS.394.
- H+ + (R)-4'-Phosphopantothenoyl-L-cysteine -> CO2 + Phosphopantetheine in the cytosol. N-[(R)-4'-Phosphopantothenoyl]-L-cysteine carboxy-lyase (EC 4.1.1.36), encoded by bin50_SPAdes_re-assembly_contigs.fa_assembly.RAST.CDS.394.
- ATP + Phosphopantetheine -> PPi + Dephospho-CoA in the cytosol. ATP:pantetheine-4'-phosphate adenylyltransferase (EC 2.7.7.3), encoded by bin50_SPAdes_re-assembly_contigs.fa_assembly.RAST.CDS.945 and bin50_SPAdes_re-assembly_contigs.fa_assembly.RAST.CDS.945_mRNA.
- ATP + L-Cysteine + 4-phosphopantothenate -> PPi + AMP + 2 H+ + (R)-4'-Phosphopantothenoyl-L-cysteine in the cytosol. (R)-4'-Phosphopantothenate:L-cysteine ligase (EC 6.3.2.51, 6.3.2.5), encoded by bin50_SPAdes_re-assembly_contigs.fa_assembly.RAST.CDS.394.
- CoA + apo-ACP -> Adenosine 3-5-bisphosphate + ACP in the cytosol. CoA:apo-[acyl-carrier-protein] pantetheinephosphotransferase (EC 2.7.8.7, 2.7.8.-), no gene assigned.